120959.22 (emmamglass/ProbioticsAndWomensHealth): Reactions with no subsystem
Organism: Mycobacterium kubicae
113 reactions and 228 genes.
The model names genes by KEGG entries, such as mit:OCO_37020. These are probably homologs, not this organism's own genes.

1. dTDPglucose 4-epimerase (rxn32605_c), EC 5.1.3.2
   dTDPglucose ⇌ dTDP-galactose  (cytosol)
   Genes: mit:OCO_37020 or bsi:BS1330_I0711 or mmc:Mmcs_3760 or mkn:MKAN_09860 or mli:MULP_03302 or nbr:O3I_041325 or dtu:Dtur_0058 or hhsr:HSR6_0652 or mmi:MMAR_0829 or mnv:MNVI_32050 or brad:BF49_6208 or mav:MAV_0524 or pot:E2E27_15480 or mes:Meso_0785 or haf:C8233_16450 or kfl:Kfla_2495

2. (3R)-3-hydroxyacyl-CoA hydro-lyase (rxn16544_c), EC 4.2.1.119
   (R)-3-Hydroxyacyl-CoA ⇌ trans-2-Enoyl-CoA + H2O  (cytosol)
   Genes: pcay:FRD00_09620 or naj:B1756_11370 or nmg:Nmag_3411 or htu:Htur_2338 or nas:GCU68_16465

3. N-Acetylmuramoyl-Ala amidohydrolase (rxn02875_c), EC 3.5.1.28
   N-Acetylmuramoyl-Ala + H2O ⇌ N-Acetyl-D-muramoate + L-Alanine  (cytosol)
   Genes: ain:Acin_1215 or mul:MUL_4308 or micg:GJV80_20440 or mnv:MNVI_03470 or mfun:GXM21_06390 or mkn:MKAN_14785 or dtn:DTL3_1149 or roc:HF520_02550 or bcx:BCA_1108 or car:cauri_1972

4. Protein biosynthesis (protein_rxn)
   0.5 L-Alanine + 0.25 L-Arginine + 0.5 L-Asparagine + 0.5 L-Aspartate + 0.05 L-Cysteine + 0.25 L-Glutamine + 0.5 L-Glutamate + 0.5 Glycine + 0.05 L-Histidine + 0.5 L-Isoleucine + 0.5 L-Leucine + 0.5 L-Lysine + 0.25 L-Methionine + 0.5 L-Phenylalanine + 0.25 L-Proline + 0.5 L-Serine + 0.5 L-Threonine + 0.05 L-Tryptophan + 0.25 L-Tyrosine + 0.5 L-Valine + H2O + 20 ATP → Protein biosynthesis + 20 ADP + 20 Phosphate  (cytosol)

5. Biomass Reaction (biomass_GmNeg)
   0.4 Protein biosynthesis + 0.15 RNA transcription + 0.05 DNA replication + 0.05 Lipid + 0.2 Cofactor Pool + 20 H2O + 20 ATP → Biomass + 20 ADP + 20 Phosphate  (cytosol)

6. Dolichyl-phosphate-D-mannose:protein O-D-mannosyltransferase (rxn11590_c), EC 2.4.1.109
   Protein serine + Dolichyl phosphate D-mannose ⇌ O-D-Mannosylprotein + H+ + Dolichyl phosphate  (cytosol)
   Genes: mkn:MKAN_08620

7. UDP-glucose:ditrans,octacis-undecaprenyl-phosphate glucose phosphotransferase (rxn16485_c), EC 2.7.8.31
   (2Z,6Z,10Z,14Z,18Z,22Z,26Z,30Z,34E,38E)-3,7,11,15,19,23,27,31,35,39,43-undecamethyltetratetraconta-2,6,10,14,18,22,26,30,34,38,42-undecaen-1-yl phosphate + UDP-glucose ⇌ alpha-D-Glucopyranosyl-diphospho-ditrans,octacis-undecaprenol + UMP  (cytosol)
   Genes: psd:DSC_07625

8. Alpha-Amylase, Amy3, Putative / 1,4-Alpha-D-Glucan Glucanohydrolase, Putative (rxn31228_c), EC 3.2.1.1
   Starch ⇌ Dextrin  (cytosol)
   Genes: mkn:MKAN_15865

9. 2-dehydro-L-idonate:NADP+ 5-oxidoreductase (rxn15833_c), EC 1.1.1.274
   2-Dehydro-D-galactonate + NADP ⇌ 2,5-diketo-D-gluconate + NADPH + H+  (cytosol)
   Genes: mid:MIP_01582 or mavi:RC58_03900 or mxe:MYXE_33670

10. NADH:(quinone-acceptor) oxidoreductase (rxn06429_c), EC 1.6.5.2
   Vitamin K + NADH + H+ ⇌ Reduced Vitamin K + NAD  (cytosol)
   Genes: psea:WY02_19585 or sro:Sros_2210 or mchi:AN480_19385 or tmo:TMO_c0137 or fln:FLA_0898 or emg:BBD33_11400 or dat:HRM2_16600 or barb:AOA66_0603

11. 4-(phosphonooxy)threonine:NAD oxidoreductase (rxn11663_c), EC 1.1.1.262
   NAD + 4-(Phosphonooxy)-threonine → NADH + CO2 + 3-Amino-2-oxopropyl phosphate  (cytosol)
   Genes: rhj:HZY79_12550

12. Pled (rxn26310_c), EC 2.7.7.65
   2 GTP ⇌ cdiGMP + 2 PPi + 2 H+  (cytosol)
   Genes: nmv:NITMOv2_0315 or wma:WM2015_2827 or rhb:NY08_1527 or pcay:FRD00_28285 or pca:Pcar_1107 or pla:Plav_2815 or psin:CAK95_22000 or mbu:Mbur_1899 or sur:STAUR_4495 or agv:OJF2_35050 or amyy:YIM_28115 or dti:Desti_0042 or sua:Saut_0637 or scl:sce1764 or ccx:COCOR_02309 or msd:MYSTI_01652 or din:Selin_2550

13. Phosphodiesterase (Misleading) (rxn26073_c), EC 3.1.4.52
   H2O + cdiGMP ⇌ 5'-Phosphoguanylyl(3'->5')guanosine + H+  (cytosol)
   Genes: cse:Cseg_0294 or keu:S101446_00590

14. 2-oxoglutarate synthase (rxn31312_c), EC 1.2.7.3
   CO2 + H+ + Succinyl-CoA + Reducedferredoxin ⇌ CoA + 2-Oxoglutarate + Oxidizedferredoxin  (cytosol)
   Genes: mit:OCO_17820 or mkn:MKAN_05395

15. (FeFe)-hydrogenase (rxn35454_c), EC 1.12.7.2, 1.12.99.-
   2 H+ + 2 Reducedferredoxin ⇌ 2 Oxidizedferredoxin + H2  (cytosol)
   Genes: atm:ANT_22050 or ppd:Ppro_3524 or bih:BIP78_0246

16. Hydrogen-sulfide:ferredoxin oxidoreductase (rxn35488_c), EC 1.8.7.1
   7 H+ + Selenite + 6 Reducedferredoxin ⇌ 3 H2O + Selenide + 6 Oxidizedferredoxin  (cytosol)
   Genes: mshg:MSG_03390

17. Zeta Carotene Hydrogen Donor Oxygen Oxidoreductase (rxn31452_c)
   Neurosporene + H2 → zeta-Carotene  (cytosol)
   Genes: mmal:CKJ54_17600

18. rxn41598_c, EC 1.18.6.2
   40 H2O + 40 ATP + N2 + 12 Reduced-ferredoxins ⇌ 40 ADP + 40 Phosphate + 2 NH3 + 26 H+ + 3 H2 + 12 Oxidized-ferredoxins  (cytosol)

19. Sterol Nadph Oxygen Oxidoreductase 14 Methyl Cleaving (rxn31478_c)
   2 Obtusifoliol + 2 NADPH + 3 O2 → 2 delta8,14 -Sterol + 2 H2O + 2 NADP + 2 Formate + 4 H+  (cytosol)
   Genes: metu:GNH96_14140 or mrm:A7982_00879 or gpb:HDN1F_11100 or samy:DB32_006288 or sen:SACE_3928 or mit:OCO_06010 or mah:MEALZ_0770

20. Lanosterol Nadph Oxygen Oxidoreductase 14 Methyl Cleaving (rxn31477_c)
   2 Lanosterol + 2 NADPH + 3 O2 → 2 4,4-Dimethyl-5alpha-cholesta-8,14,24-trien-3beta-ol + 2 H2O + 2 NADP + 2 Formate + 4 H+  (cytosol)
   Genes: metu:GNH96_14140 or mrm:A7982_00879 or gpb:HDN1F_11100 or samy:DB32_006288 or sen:SACE_3928 or mit:OCO_06010 or mah:MEALZ_0770

21. 2-Propyn-1-al:NAD+ oxidoreductase (rxn32956_c), EC 1.2.1.3
   2-Propyn-1-al + H2O + NAD ⇌ Propynoate + NADH + 2 H+  (cytosol)
   Genes: mft:XA26_02710 or mchi:AN480_05245 or mchi:AN480_20955 or cgd:CR3_4330 or mit:OCO_12500 or mid:MIP_07359 or mav:MAV_5147 or myo:OEM_06140 or mia:OCU_11780 or mkn:MKAN_05790 or sld:T261_0279

22. Dihydrolipoamide Dehydrogenase (rxn38078_c), EC 1.8.1.4
   Dihydrolipoamide + NAD ⇌ NADH + H+ + Lipoamide  (cytosol)
   Genes: pir:VN12_09535 or cthm:CFE_2278 or gsb:GSUB_12350 or mfj:MFLOJ_27910 or nsr:NS506_03143 or sace:GIY23_15780

23. PYRUVATEDECARB-RXN (rxn38276_c), EC 1.2.4.1
   Lipoamide + Pyruvate + H+ → S-Acetyldihydrolipoamide + CO2  (cytosol)
   Genes: swi:Swit_0839 or mkn:MKAN_03325 or mtu:Rv0843

24. 3-Methyl-2-Oxobutanoate:Lipoamide Oxidoreductase(Decarboxylating And Acceptor-2-Methylpropanoylating) (rxn30541_c), EC 1.2.4.4
   H+ + 3-Methyl-2-oxobutanoate + Lipoamide → S-(2-Methylpropionyl)-dihydrolipoamide + CO2  (cytosol)
   Genes: mrh:MycrhN_0137 or sta:STHERM_c19760

25. 2-oxoisovalerate dehydrogenase, putative / 3-methyl-2-oxobutanoate dehydrogenase, putative / branched-chain alpha-keto acid dehydrogenase E1 alpha subunit, putative (rxn31250_c), EC 1.2.4.4
   2-Oxo-3-methylvalerate + H+ + Lipoamide ⇌ S-(2-Methylbutanoyl)-dihydrolipoamide + CO2  (cytosol)
   Genes: mrh:MycrhN_0137 or sta:STHERM_c19760

26. Atp:L-Selenomethione S-Adenosyltransferase (rxn03264_c), EC 2.5.1.6
   H2O + ATP + Selenomethionine ⇌ Se-Adenosylselenomethionine + Phosphate + PPi + H+  (cytosol)
   Genes: mce:MCAN_14081 or tig:THII_2912

27. Glucose 6-Phosphate Dehydrogenase (G6P-A) (rxn35355_c), EC 1.1.1.49
   6-O-phosphonato-alpha-D-glucopyranose + NADP ⇌ NADPH + H+ + 6-phospho-D-glucono-1-5-lactone  (cytosol)
   Genes: mhad:B586_07155 or mmal:CKJ54_14805 or mit:OCO_25560

28. R05617_c (rxn31476_c)
   14 Farnesylfarnesylgeraniol + 37 1-4-Dihydroxy-2-naphthoate ⇌ 27 CO2 + 14 PPi + 135 H+ + 47 2dmmq7  (cytosol)
   Genes: mav:MAV_4611

29. glutathione-disulfide reductase (rxn34789_c), EC 1.8.1.7
   NADH + H+ + Oxidized glutathione ⇌ NAD + 2 GSH  (cytosol)
   Genes: mzh:Mzhil_1631

30. Se-Adenosylselenohomocysteine hydrolase (rxn03378_c), EC 3.3.1.1
   Se-Adenosylselenohomocysteine + H2O ⇌ Selenohomocysteine + Adenosine  (cytosol)
   Genes: mbo:BQ2027_MB3276C

31. L-Serine hydro-lyase (adding homocysteine) (rxn03380_c), EC 4.2.1.22
   L-Serine + Selenohomocysteine ⇌ Selenocystathionine + H2O  (cytosol)
   Genes: mid:MIP_01784

32. CTP:tRNA cytidylyltransferase (rxn16221_c), EC 2.7.7.72
   tRNA with a 3' cytidine + CTP ⇌ tRNA with a 3' CC + PPi + H+  (cytosol)
   Genes: chu:CHU_2535 or llu:AKJ09_10415

33. ATP:tRNA adenylyltransferase (rxn16223_c), EC 2.7.7.72
   tRNA with a 3' CC + ATP ⇌ tRNA with a 3' CCA end + PPi + H+  (cytosol)
   Genes: chu:CHU_2535 or llu:AKJ09_10415

34. Hydrogen Sulfide Nadp Oxidoreductase (rxn31408_c)
   H2S + 3 H2O + NADP ⇌ NADPH + 5 H+ + Sulfite  (cytosol)
   Genes: mul:MUL_1474 or mkn:MKAN_04615

35. O3-Acetyl-L-serine acetate-lyase (adding hydrogen sulfide) (rxn33241_c), EC 2.5.1.47, 2.5.1.49
   H2S2O3 + O-Acetyl-L-serine + trdrd ⇌ Acetate + H+ + Sulfite + L-Cysteine + trdox  (cytosol)
   Genes: mkn:MKAN_04640 or nfa:PNF1_240 or mtu:Rv3340 or mit:OCO_03890 or pfla:Pflav_073950

36. Citrate Oxaloacetate-Lyase (Forming Acetate From The Pro-S Carboxymethyl Group Of Citrate) (rxn00265_c), EC 4.1.3.6
   Citrate ⇌ Acetate + Oxaloacetate  (cytosol)
   Genes: mkn:MKAN_05605 or mid:MIP_03549 or mmi:MMAR_1583

37. O-Succinylhomoserine (Thiol)-Lyase (rxn32907_c), EC 2.5.1.48
   L-Cysteine + O-Succinyl-L-homoserine → Cystathionine + Succinate + H+  (cytosol)
   Genes: mmi:MMAR_4388

38. protoporphyrinogen oxidase (anaerobic) (rxn09180_c), EC 1.3.3.4
   3 Fumarate + ProtoporphyrinogenIX ⇌ 3 Succinate + Protoporphyrin  (cytosol)

39. All-Trans-8'-Apo-Beta-Carotenal:Oxygen 15,15'-Oxidoreductase (Bond-Cleaving) (rxn16443_c), EC 1.13.11.75, 1.14.99.41
   8'-Apo-beta-caroten-8'-al + O2 → (2E,4E,6E)-2,6-Dimethylocta-2,4,6-trienedial + Retinal  (cytosol)
   Genes: mpro:BJP34_10885

40. rxn02425 (rxn02425_c)
   H2O + L-methylmalonyl-CoA → CoA + H+ + Methylmalonate  (cytosol)
   Genes: amyy:YIM_43860

41. Monocarboxylic acid amide amidohydrolase (rxn06522_c), EC 3.5.1.4
   Monocarboxylic acid amide + H2O ⇌ NH3 + Carboxylic acid  (cytosol)
   Genes: amd:AMED_4225 or mpa:MAP_2143 or lagg:B0E33_10030 or mkn:MKAN_06715 or mhad:B586_15220

42. (5-L-Glutamyl)-Peptide:Se-Methylselenocysteine 5-Glutamyltransferase (rxn06817_c), EC 2.3.2.2
   Se-Methylselenocysteine + (5-L-Glutamyl)-peptide ⇌ 5-L-Glutamyl-Se-methylselenocysteine + Peptide  (cytosol)
   Genes: mkn:MKAN_11180 or amd:AMED_0106

43. gamma-glutamyltranspeptidase family protein (rxn31675_c), EC 2.3.2.2
   Leukotriene C4 + H2O ⇌ LTD4 + 2-Aminoglutaric acid  (cytosol)
   Genes: mkn:MKAN_11180 or amd:AMED_0106

44. Gamma Glutamyl Beta Aminopropiononitrile Amidohydrolase (rxn31443_c)
   2-Aminoglutaric acid + H+ + L-3-Cyanoalanine → gamma-Glutamyl-3-aminopropiononitrile + H2O + CO2  (cytosol)
   Genes: mkn:MKAN_11180 or amd:AMED_0106

45. Reduced-Riboflavin:Nad+ Oxidoreductase (rxn08521_c), EC 1.5.1.30, 1.5.1.41
   NADH + 2 H+ + Riboflavin ⇌ Reduced riboflavin + NAD  (cytosol)
   Genes: ldb:Ldb2060

46. Fadh2:Nad+ Oxidoreductase (rxn08458_c), EC 1.5.1.37
   NADH + FAD + H+ ⇌ NAD + FADH2  (cytosol)
   Genes: ldb:Ldb2060

47. rxn07391 (rxn07391_c)
   beta-Carotene → Isorenieratene + 8 H+  (cytosol)
   Genes: hoh:Hoch_2162 or mit:OCO_37120

48. 4-Carboxy-4-hydroxy-2-oxoadipate hydro-lyase (rxn03272_c), EC 4.2.1.80
   4-Carboxy-4-hydroxy-2-oxoadipate ⇌ 4-Carboxy-2-oxo-3-hexenedioate + H2O  (cytosol)
   Genes: mfj:MFLOJ_41010

49. Udp Glucose Nad 6 Oxidoreductase (rxn31394_c)
   H2O + NAD + UDP-glucose → NADH + 4 H+ + UDPglucuronate  (cytosol)
   Genes: mao:MAP4_0531 or mcz:BN45_10354

50. (S)-2-Acetolactate pyruvate-lyase (carboxylating) (rxn34626_c), EC 2.2.1.6
   Pyruvate + 2-Hydroxyethyl-ThPP ⇌ TPP + (2S)-2-hydroxy-2-methyl-3-oxobutanoate  (cytosol)
   Genes: mkn:MKAN_23530 or mfj:MFLOJ_30780 or mkn:MKAN_23525 or msa:Mycsm_04004 or mul:MUL_4072 or mli:MULP_01626 or mkn:MKAN_00315

51. (S)-2-Aceto-2-hydroxybutanoate pyruvate-lyase (carboxylating) (rxn31792_c), EC 2.2.1.6
   2-Oxobutyrate + 2-Hydroxyethyl-ThPP ⇌ TPP + 2-Aceto-2-hydroxybutanoate  (cytosol)
   Genes: mkn:MKAN_23530 or mfj:MFLOJ_30780 or mkn:MKAN_23525 or msa:Mycsm_04004 or mul:MUL_4072 or mli:MULP_01626 or mkn:MKAN_00315

52. 2-Acetolactate pyruvate-lyase (carboxylating) (rxn33391_c), EC 2.2.1.6
   Pyruvate + 2-Hydroxyethyl-ThPP ⇌ TPP + ALCTT  (cytosol)
   Genes: mkn:MKAN_23530 or mfj:MFLOJ_30780 or mkn:MKAN_23525 or msa:Mycsm_04004 or mul:MUL_4072 or mli:MULP_01626 or mkn:MKAN_00315

53. rxn03282 (rxn03282_c), EC 1.1.1.1
   5beta-Cholestane-3alpha,7alpha,26-triol + NAD ⇌ NADH + H+ + 3alpha,7alpha-Dihydroxy-5beta-cholestan-26-al  (cytosol)
   Genes: mlo:mlr1178 or rpb:RPB_1148 or mmi:MMAR_2782 or mit:OCO_22960 or esi:Exig_1536 or aau:AAur_1866 or mce:MCAN_01681

54. 3alpha,7alpha-Dihydroxy-5beta-cholestan-26-al:NAD+ oxidoreductase (rxn33557_c), EC 1.2.1.3
   3alpha,7alpha-Dihydroxy-5beta-cholestan-26-al + H2O + NAD ⇌ 3alpha,7alpha-Dihydroxy-5beta-cholestanate + NADH + 2 H+  (cytosol)
   Genes: mft:XA26_02710 or mchi:AN480_05245 or mchi:AN480_20955 or cgd:CR3_4330 or mit:OCO_12500 or mid:MIP_07359 or mav:MAV_5147 or myo:OEM_06140 or mia:OCU_11780 or mkn:MKAN_05790 or sld:T261_0279

55. D-glucitol:NADP+ oxidoreductase (rxn05085_c), EC 1.1.1.289
   NADP + Sorbitol ⇌ NADPH + H+ + L-Sorbose  (cytosol)
   Genes: mtv:RVBD_1928c

56. Fructokinase (rxn33497_c), EC 2.7.1.1, 2.7.1.4
   ATP + D-Fructose ⇌ ADP + H+ + D-fructose-6-phosphate  (cytosol)
   Genes: micg:GJV80_01630 or mhad:B586_06190

57. ATP:N-acetyl-D-glucosamine 1-phosphotransferase (rxn15882_c), EC 2.7.1.162
   ATP + N-Acetyl-beta-D-glucosamine ⇌ 2-acetamido-2-deoxy-1-O-phosphonato-alpha-D-glucopyranose + ADP + H+  (cytosol)
   Genes: mro:MROS_1678

58. R04592 (rxn15480_c), EC 1.3.99.-
   FAD + (25S)-3alpha,7alpha,12alpha-Trihydroxy-5beta-cholestan-26-oyl-CoA ⇌ FADH2 + 3alpha,7alpha,12alpha-Trihydroxy-5beta-cholest-24-enoyl-CoA  (cytosol)
   Genes: mjl:Mjls_4688 or mva:Mvan_2342 or mlb:MLBr02563

59. rxn03129 (rxn03129_c), EC 1.3.99.-
   3alpha,7alpha-Dihydroxy-5beta-cholestanoyl-CoA + FAD ⇌ 3alpha,7alpha-Dihydroxy-5beta-cholest-24-enoyl-CoA + FADH2  (cytosol)
   Genes: mjl:Mjls_4688 or mva:Mvan_2342 or mlb:MLBr02563

60. UDP-N-acetyl-D-glucosamine:protein-O-beta-N-acetyl-D-glucosaminyl transferase (rxn16520_c), EC 2.4.1.255
   [Protein]-L-serine + UDP-N-acetylglucosamine ⇌ [Protein]-3-O-(N-acetyl-D-glucosaminyl)-L-serine + UDP  (cytosol)
   Genes: mdh:AYM39_17565 or mrm:A7982_07195

61. Methanol Hydrogen Peroxide Oxidoreductase (rxn31397_c), EC 1.11.1.21, 1.11.1.6, 1.11.1.7
   Methanol + H2O2 → Formaldehyde + 2 H2O  (cytosol)
   Genes: msm:MSMEG_6232 or rsa:RSal33209_0845 or mavi:RC58_10495 or sen:SACE_3861 or mshg:MSG_04711 or mkn:MKAN_01265

62. 2-Methyl-3-oxopropanoate:NAD+ oxidoreductase (CoA-propanoylating) (rxn00671_c), EC 1.2.1.27
   3-Oxo-2-methylpropanoate + NAD + CoA ⇌ NADH + CO2 + Propionyl-CoA  (cytosol)
   Genes: mkn:MKAN_19915

63. Protein N6 Octanoyl Lysine Sulfur Sulfurtransferase (rxn31528_c)
   Protein N6-(octanoyl)lysine + S-Adenosyl-L-methionine + 2 S ⇌ Protein N6-(lipoyl)lysine + L-Methionine + H+ + 5'-Deoxyadenosine  (cytosol)
   Genes: mit:OCO_22200

64. Acyl-CoA:methylmalonyl-CoA C-acyltransferase (decarboxylating, oxoacyl- and enoyl-reducing) (rxn15529_c), EC 2.3.1.111
   NADPH + 4 H+ + L-methylmalonyl-CoA + Acyl-CoA ⇌ Multi-methyl-branched acyl-CoA + H2O + NADP + CoA + CO2  (cytosol)
   Genes: src:M271_05855 or mkn:MKAN_23980 or mhad:B586_07465 or mmal:CKJ54_05970

65. Cyanoglycoside glucohydrolase (rxn32425_c), EC 3.2.1.21
   Cyanoglycoside + H2O ⇌ Cyanohydrin + D-Glucose  (cytosol)
   Genes: mfol:DXT68_14260 or psei:GCE65_08370 or lxy:O159_27230 or mshg:MSG_00375

66. 4a-hydroxytetrahydrobiopterin hydro-lyase (rxn03236_c), EC 4.2.1.96
   4a-Hydroxytetrahydrobiopterin ⇌ Dihydrobiopterin + H2O  (cytosol)
   Genes: lxl:KDY119_02137 or celh:GXP71_02240 or mav:MAV_1299

67. Os03g0599800 protein (rxn21936_c), EC 5.4.99.30
   UDP-L-arabinofuranose ⇌ UDP-L-arabinose  (cytosol)
   Genes: msa:Mycsm_06198

68. N-acyl-L-homoserine-lactone lactonohydrolase (rxn14399_c), EC 3.1.1.81
   N-Acyl-L-homoserine lactone + H2O ⇌ N-Acyl-L-homoserine + H+  (cytosol)
   Genes: nah:F5544_44905

69. GDP-mannose:D-Glc-beta-(1->4)-Glc-alpha-1-diphospho-ditrans,octacis-undecaprenol 3-alpha-mannosyltransferase (rxn16581_c), EC 2.4.1.252
   D-Glc-beta-(1->4)-Glc-alpha-1-diphospho-ditrans,octacis-undecaprenol + GDP-mannose ⇌ D-Man-alpha-(1->3)-D-Glc-beta-(1->4)-D-Glc-alpha-1-diphospho-ditrans,octacis-undecaprenol + GDP  (cytosol)
   Genes: mmb:Mmol_1788

70. Aconitate Hydratase, Glyoxysome (rxn35518_c), EC 4.2.1.3
   Citrate ⇌ Isocitrate  (cytosol)
   Genes: mfj:MFLOJ_11140

71. precorrin-6Y C5,15-methyltransferase (decarboxylating) (rxn04051_c), EC 2.1.1.132
   2 S-Adenosyl-L-methionine + Cobalt-precorrin 6B ⇌ Cobalt-precorrin 8 + CO2 + 2 S-Adenosyl-homocysteine + H+  (cytosol)
   Genes: mka:MK1037

72. Acylphosphatase (rxn34191_c), EC 3.6.1.7
   H2O + 1,3-Bisphospho-D-glycerate → Phosphate + H+ + 3-Phosphoglycerate  (cytosol)
   Genes: mit:OCO_36180

73. Nicotinate Nucleotide Pyrophosphate Phosphoribosyltransferase Carboxylating (rxn31437_c)
   H+ + 5 PRPP + 3 Quinolinate → 13 CO + 6 PPi + 3 Nicotinate ribonucleotide  (cytosol)
   Genes: mmi:MMAR_2393

74. Purine-Nucleoside:Phosphate Ribosyltransferase (rxn01684_c), EC 2.4.2.1
   Purine + Ribose 1-phosphate → Nebularine + Phosphate  (cytosol)
   Genes: mkn:MKAN_20835

75. 3'-Phosphoadenylylsulfate:phenol sulfotransferase (rxn05946_c), EC 2.8.2.1
   3-phosphoadenylylsulfate + Phenol → Arylsulfate + Adenosine 3-5-bisphosphate + H+  (cytosol)
   Genes: mmi:MMAR_2191

76. 3'(2'),5'-BISPHOSPHATE-NUCLEOTIDASE-RXN (rxn32810_c), EC 3.1.3.7
   H2O + Adenosine 3-5-bisphosphate → Phosphate + AMP  (cytosol)
   Genes: rhw:BFN03_11390 or mkn:MKAN_02350 or mhad:B586_15015 or dal:Dalk_2742 or mfj:MFLOJ_58330 or kst:KSMBR1_2007

77. [enzyme]-S-sulfanylcysteine:tRNA-uridine sulfurtransferase(ATP-hydrolysing) (rxn14132_c), EC 2.8.1.4
   tRNA uridine + C15812 + ATP ⇌ tRNA containing s2U + C15811 + PPi + AMP  (cytosol)
   Genes: mkn:MKAN_23430

78. Geranylgeranyl Reductase (rxn31424_c)
   NADPH + 5 H+ + Geranylgeranyl diphosphate ⇌ NADP + Phytyl diphosphate  (cytosol)
   Genes: tmb:Thimo_0922

79. Histidinol dehydrogenase (rxn28381_c), EC 1.1.1.23
   H2O + 2 NAD + L-Histidinol ⇌ 2 NADH + 3 H+ + L-Histidine  (cytosol)
   Genes: mkn:MKAN_27845

80. 1.3.1.10-RXN (rxn37889_c), EC 1.3.1.104, 1.3.1.39
   Acyl-[acyl-carrier protein] + NADP ⇌ trans-2,3-Dehydroacyl-[acyl-carrier protein] + NADPH + H+  (cytosol)
   Genes: caba:SBC2_30110

81. Malate Oxidase (rxn20161_c), EC 1.1.3.3
   O2 + L-Malate → H2O2 + Oxaloacetate  (cytosol)
   Genes: mtu:Rv2852c

82. Palmitoyl-CoA desaturase (n-C16:0CoA -> n-C16:1CoA) (rxn09459_c)
   NADPH + O2 + 2 H+ + Palmitoyl-CoA ⇌ Hexadecenoyl-CoA + 2 H2O + NADP  (cytosol)

83. Fatty acid oxidation (double bond on even num. carbon), peroxisomal (rxn09470_c)
   7 H2O + 7 NAD + NADPH + 7 O2 + 7 CoA + Hexadecenoyl-CoA ⇌ 7 NADH + NADP + 8 Acetyl-CoA + 7 H2O2 + 7 H+  (cytosol)

84. Acetyl-Coa Carboxylase (Biotin-Dependent) (rxn34705_c), EC 6.4.1.2
   Carboxybiotin-carboxyl-carrier protein + Acetyl-CoA ⇌ Holo-[carboxylase] + Malonyl-CoA  (cytosol)
   Genes: arf:AR1Y2_3239 or mcx:BN42_40171

85. biotin carboxylase (rxn34708_c), EC 6.3.4.14
   ATP + H2CO3 + Holo-[carboxylase] ⇌ ADP + Phosphate + H+ + Carboxybiotin-carboxyl-carrier protein  (cytosol)
   Genes: mkn:MKAN_05620 or esj:SJ05684_b54500 or mao:MAP4_0378

86. Fatty acid oxidation (double bond on even num. carbon), peroxisomal (rxn09468_c)
   Octadecenoyl-CoA + 8 H2O + 8 NAD + NADPH + 8 O2 + 8 CoA ⇌ 8 NADH + NADP + 9 Acetyl-CoA + 8 H2O2 + 8 H+  (cytosol)

87. Cofactor Pool (cofactor_rxn)
   0.005 Mn2+ + 0.005 Na+ + 0.005 K+ + 0.005 BIOT + 0.005 PAN + 0.005 Pyridoxol + 0.005 Folate + 0.005 Nicotinamide + 0.005 ABEE + 0.005 Riboflavin + 0.005 Thiamin + 0.005 Co2+ + 0.005 Mg + 0.005 Ca2+ + 0.005 Fe2+ + 0.005 Cl- + 0.005 Acetyl-CoA + 0.0005 CoA + 0.0005 FAD + 0.005 NAD + 0.005 NADH + 0.005 NADP + 0.005 NADPH + 0.005 ATP + 0.005 ADP + 0.5 Phosphate + 0.005 PPi + 0.005 GTP + 0.005 GDP → Cofactor Pool  (cytosol)

88. myristoyl-glycerol-3-phosphate O-acyltransferase (rxn10203_c), EC 2.3.1.15
   Glycerol-3-phosphate + Myristoyl-CoA ⇌ 1-tetradecanoyl-sn-glycerol 3-phosphate + CoA  (cytosol)

89. myristoyl-1-acylglycerol-3-phosphate O-acyltransferase (rxn10212_c), EC 2.3.1.51
   H+ + Myristoyl-CoA + 1-tetradecanoyl-sn-glycerol 3-phosphate ⇌ 1,2-ditetradecanoyl-sn-glycerol 3-phosphate + CoA  (cytosol)

90. CDP-diacylglycerol synthetase (n-C14:0) (rxn08307_c), EC 2.7.7.41
   CTP + 1,2-ditetradecanoyl-sn-glycerol 3-phosphate ⇌ PPi + H+ + CDP-1,2-ditetradecanoylglycerol  (cytosol)

91. Phosphatidylglycerol synthase (n-C14:0) (rxn09109_c), EC 2.7.8.5
   CDP-1,2-ditetradecanoylglycerol + Glycerol-3-phosphate ⇌ CMP + Phosphatidylglycerophosphate ditetradecanoyl  (cytosol)

92. Lipid composition (lipid_rxn)
   0.005 Phosphatidylglycerophosphate ditetradecanoyl + 0.005 Diglucosyl-1,2 dipalmitoylglycerol + 0.005 Diglucosyl-1,2 dimyristoylglycerol + 0.005 Monoglucosyl-1,2 dipalmitoylglycerol + 0.005 Monoglucosyl-1,2 dimyristoylglycerol + 0.005 Phosphatidylglycerophosphate dihexadecanoyl + 0.005 Phosphatidylglycerol dioctadecanoyl → Lipid  (cytosol)

93. diacylglycerol kinase (n-C14:0) (rxn08295_c), EC 2.7.1.107
   ATP + 1,2-Diacyl-sn-glycerol ditetradecanoyl ⇌ ADP + 1,2-ditetradecanoyl-sn-glycerol 3-phosphate  (cytosol)

94. stearoyl-1-acylglycerol-3-phosphate O-acyltransferase (rxn10213_c), EC 2.3.1.51
   H+ + strcoa + 1-octadecanoyl-sn-glycerol 3-phosphate ⇌ CoA + 1,2-dioctadecanoyl-sn-glycerol 3-phosphate  (cytosol)

95. cardiolipin hydrolase (periplasm, n-C18:0) (rxn08224_c)
   cardiolipin tetraoctadecanoyl + H2O ⇌ 1,2-dioctadecanoyl-sn-glycerol 3-phosphate + Phosphatidylglycerol dioctadecanoyl  (cytosol)

96. cardiolipin synthase (periplasmic, n-C18:0) (rxn08231_c)
   2 Phosphatidylglycerol dioctadecanoyl ⇌ cardiolipin tetraoctadecanoyl + Glycerol  (cytosol)

97. diacylglycerol kinase (n-C16:0) (rxn34879_c), EC 2.7.1.107
   1,2-Diacyl-sn-glycerol dihexadecanoyl + ATP ⇌ 1,2-dihexadecanoyl-sn-glycerol 3-phosphate + ADP  (cytosol)

98. CDP-diacylglycerol synthetase (n-C16:0) (rxn08309_c), EC 2.7.7.41
   CTP + 1,2-dihexadecanoyl-sn-glycerol 3-phosphate ⇌ PPi + H+ + CDP-1,2-dihexadecanoylglycerol  (cytosol)

99. Phosphatidylglycerol synthase (n-C16:0) (rxn09111_c), EC 2.7.8.5
   CDP-1,2-dihexadecanoylglycerol + Glycerol-3-phosphate ⇌ Phosphatidylglycerophosphate dihexadecanoyl + CMP  (cytosol)

100. palmitoyl-1-acylglycerol-3-phosphate O-acyltransferase (rxn10211_c), EC 2.3.1.51
   1-hexadecanoyl-sn-glycerol 3-phosphate + Palmitoyl-CoA ⇌ CoA + 1,2-dihexadecanoyl-sn-glycerol 3-phosphate  (cytosol)

101. RNA transcription (rna_rxn)
   0.5 CTP + 0.5 UTP + 2 ATP + 0.5 GTP + H2O → RNA transcription + 2 ADP + 2 Phosphate + PPi  (cytosol)

102. palmitoyl-UDP-glucosyltransferase (monoglucosyl) (rxn10280_c)
   UDP-glucose + 1,2-Diacyl-sn-glycerol dihexadecanoyl ⇌ UDP + Monoglucosyl-1,2 dipalmitoylglycerol  (cytosol)

103. palmitoyl-UDP-glucosyltransferase (diglucosyl) (rxn10271_c)
   UDP-glucose + Monoglucosyl-1,2 dipalmitoylglycerol ⇌ UDP + Diglucosyl-1,2 dipalmitoylglycerol  (cytosol)

104. stearoyl-CoA desaturase (n-C18:0CoA -> n-C18:1CoA) (rxn09458_c)
   NADPH + O2 + 2 H+ + strcoa ⇌ 2 H2O + NADP + Octadecenoyl-CoA  (cytosol)

105. Glycerol-3-Phosphate: Acyl-Coa Acyltransferase (16:0) (rxn10202_c), EC 2.3.1.15
   H+ + Glycerol-3-phosphate + Palmitoyl-CoA ⇌ CoA + 1-hexadecanoyl-sn-glycerol 3-phosphate  (cytosol)

106. myristoyl-UDP-glucosyltransferase (monoglucosyl) (rxn10281_c)
   1,2-Diacyl-sn-glycerol ditetradecanoyl + UDP-glucose ⇌ UDP + Monoglucosyl-1,2 dimyristoylglycerol  (cytosol)

107. myristoyl-UDP-glucosyltransferase (diglucosyl) (rxn10272_c)
   UDP-glucose + Monoglucosyl-1,2 dimyristoylglycerol ⇌ UDP + Diglucosyl-1,2 dimyristoylglycerol  (cytosol)

108. Sodium Pump (rxn18910_c), EC 3.6.3.9, 7.2.2.l
   H2O [extracellular] + ATP [cytosol] + 2 K+ [extracellular] + 3 Na+ [extracellular] ⇌ ADP [cytosol] + Phosphate [cytosol] + H+ [cytosol] + 2 K+ [cytosol] + 3 Na+ [cytosol]

109. DNA replication (dna_rxn)
   dATP + 0.5 dCTP + TTP + 0.5 dGTP + 4 ATP + H2O → DNA replication + 4 ADP + 4 Phosphate + PPi  (cytosol)

110. Nitrite:(acceptor) oxidoreductase (rxn14173_c), EC 1.7.99.4
   Nitrite + 2 Cytochrome c3+ + H2O ⇌ 2 Cytochrome c2+ + Nitrate + 3 H+  (cytosol)
   Genes: gob:Gobs_3054 or cwo:Cwoe_1488 or mtuc:J113_12080 or mchi:AN480_07120 or trb:HB776_14780 or mhad:B586_07380 or mmal:CKJ54_05895

111. Cytochrome C Oxidase (rxn33884_c), EC 1.7.2.1, 1.9.3.1
   O2 + 4 H+ + 4 Cytochrome c2+ ⇌ 2 H2O + 4 Cytochrome c3+  (cytosol)
   Genes: cqf:GBG65_17490 or mul:MUL_3550 or hhy:Halhy_4875 or mkn:MKAN_02910 or mhad:B586_15875

112. AMP,sulfite:(acceptor) oxidoreductase (rxn13994_c), EC 1.8.99.2
   AMP + 2 Cytochrome c3+ + Selenite ⇌ 2 Cytochrome c2+ + Adenylylselenate  (cytosol)
   Genes: deo:CAY53_05540 or hals:D7D81_17750

113. ATP:adenylylsulfate 3'-phosphotransferase (rxn03372_c), EC 2.7.1.25
   Adenylylselenate + ATP ⇌ 3'-Phosphoadenylylselenate + ADP + H+  (cytosol)
   Genes: gur:Gura_3828 or star:G3545_22785 or mfj:MFLOJ_49630 or nha:Nham_3564 or mshg:MSG_03820 or gak:X907_0578 or alus:STSP2_00020 or brk:CWS35_01960 or nja:NSJP_1464

Genes: mit:OCO_37020, bsi:BS1330_I0711, mmc:Mmcs_3760, mkn:MKAN_09860, mli:MULP_03302, nbr:O3I_041325, dtu:Dtur_0058, hhsr:HSR6_0652, mmi:MMAR_0829, mnv:MNVI_32050, brad:BF49_6208, mav:MAV_0524, pot:E2E27_15480, mes:Meso_0785, haf:C8233_16450, kfl:Kfla_2495, swi:Swit_0839, mkn:MKAN_03325, mtu:Rv0843, gob:Gobs_3054, cwo:Cwoe_1488, mtuc:J113_12080, mchi:AN480_07120, trb:HB776_14780, mhad:B586_07380, mmal:CKJ54_05895, pcay:FRD00_09620, naj:B1756_11370, nmg:Nmag_3411, htu:Htur_2338, nas:GCU68_16465, ain:Acin_1215, mul:MUL_4308, micg:GJV80_20440, mnv:MNVI_03470, mfun:GXM21_06390, mkn:MKAN_14785, dtn:DTL3_1149, roc:HF520_02550, bcx:BCA_1108, car:cauri_1972, gur:Gura_3828, star:G3545_22785, mfj:MFLOJ_49630, nha:Nham_3564, mshg:MSG_03820, gak:X907_0578, alus:STSP2_00020, brk:CWS35_01960, nja:NSJP_1464, mkn:MKAN_08620, psd:DSC_07625, mkn:MKAN_15865, mid:MIP_01582, mavi:RC58_03900, mxe:MYXE_33670, psea:WY02_19585, sro:Sros_2210, mchi:AN480_19385, tmo:TMO_c0137, fln:FLA_0898, emg:BBD33_11400, dat:HRM2_16600, barb:AOA66_0603, rhj:HZY79_12550, nmv:NITMOv2_0315, wma:WM2015_2827, rhb:NY08_1527, pcay:FRD00_28285, pca:Pcar_1107, pla:Plav_2815, psin:CAK95_22000, mbu:Mbur_1899, sur:STAUR_4495, agv:OJF2_35050, amyy:YIM_28115, dti:Desti_0042, sua:Saut_0637, scl:sce1764, ccx:COCOR_02309, msd:MYSTI_01652, din:Selin_2550, mit:OCO_17820, mkn:MKAN_05395, metu:GNH96_14140, mrm:A7982_00879, gpb:HDN1F_11100, samy:DB32_006288, sen:SACE_3928, mit:OCO_06010, mah:MEALZ_0770, mft:XA26_02710, mchi:AN480_05245, mchi:AN480_20955, cgd:CR3_4330, mit:OCO_12500, mid:MIP_07359, mav:MAV_5147, myo:OEM_06140, mia:OCU_11780, mkn:MKAN_05790, sld:T261_0279, pir:VN12_09535, cthm:CFE_2278, gsb:GSUB_12350, mfj:MFLOJ_27910, nsr:NS506_03143, sace:GIY23_15780, mce:MCAN_14081, tig:THII_2912, mhad:B586_07155, mmal:CKJ54_14805, mit:OCO_25560, rhw:BFN03_11390, mkn:MKAN_02350, mhad:B586_15015, dal:Dalk_2742, mfj:MFLOJ_58330, kst:KSMBR1_2007, cqf:GBG65_17490, mul:MUL_3550, hhy:Halhy_4875, mkn:MKAN_02910, mhad:B586_15875, mav:MAV_4611, mrh:MycrhN_0137, sta:STHERM_c19760, mzh:Mzhil_1631, mbo:BQ2027_MB3276C, chu:CHU_2535, llu:AKJ09_10415, mul:MUL_1474, mkn:MKAN_04615, arf:AR1Y2_3239, mcx:BN42_40171, mkn:MKAN_04640, nfa:PNF1_240, mtu:Rv3340, mit:OCO_03890, pfla:Pflav_073950, mmal:CKJ54_17600, mpro:BJP34_10885, amyy:YIM_43860, mkn:MKAN_05620, esj:SJ05684_b54500, mao:MAP4_0378, amd:AMED_4225, mpa:MAP_2143, lagg:B0E33_10030, mkn:MKAN_06715, mhad:B586_15220, mkn:MKAN_11180, amd:AMED_0106, ldb:Ldb2060, hoh:Hoch_2162, mit:OCO_37120, mfj:MFLOJ_41010, mao:MAP4_0531, mcz:BN45_10354, mkn:MKAN_23530, mfj:MFLOJ_30780, mkn:MKAN_23525, msa:Mycsm_04004, mul:MUL_4072, mli:MULP_01626, mkn:MKAN_00315, deo:CAY53_05540, hals:D7D81_17750, mlo:mlr1178, rpb:RPB_1148, mmi:MMAR_2782, mit:OCO_22960, esi:Exig_1536, aau:AAur_1866, mce:MCAN_01681, mid:MIP_01784, mtv:RVBD_1928c, mkn:MKAN_05605, mid:MIP_03549, mmi:MMAR_1583, micg:GJV80_01630, mhad:B586_06190, mro:MROS_1678, mjl:Mjls_4688, mva:Mvan_2342, mlb:MLBr02563, mdh:AYM39_17565, mrm:A7982_07195, msm:MSMEG_6232, rsa:RSal33209_0845, mavi:RC58_10495, sen:SACE_3861, mshg:MSG_04711, mkn:MKAN_01265, atm:ANT_22050, ppd:Ppro_3524, bih:BIP78_0246, mkn:MKAN_19915, mit:OCO_22200, src:M271_05855, mkn:MKAN_23980, mhad:B586_07465, mmal:CKJ54_05970, mfol:DXT68_14260, psei:GCE65_08370, lxy:O159_27230, mshg:MSG_00375, lxl:KDY119_02137, celh:GXP71_02240, mav:MAV_1299, msa:Mycsm_06198, nah:F5544_44905, mmi:MMAR_4388, mmb:Mmol_1788, mshg:MSG_03390, mfj:MFLOJ_11140, mka:MK1037, cse:Cseg_0294, keu:S101446_00590, mit:OCO_36180, mmi:MMAR_2393, mkn:MKAN_20835, mmi:MMAR_2191, mkn:MKAN_23430, tmb:Thimo_0922, mkn:MKAN_27845, caba:SBC2_30110, mtu:Rv2852c